Vitamin B6 metabolism in an organism or community that the file does not name
Subsystem of 2014_08_21_two_models (marichards/methanococcus), a genome-scale metabolic model of an organism or community that the file does not name. It holds 3 reactions and 3 genes.
The model file names no subsystems; reactions are grouped by the subsystem or pathway that their identifiers have in BiGG, VMH, KEGG or MetaCyc, so a group may be only a fragment of its pathway.

reaction | equation | compartment | EC | gene rule | PMID
O-Phospho-4-hydroxy-L-threonine phospho-lyase (adding water) | H2O + 4-Phosphonooxy-threonine => H + Phosphate + 4-Hydroxy-L-threonine | cytosol | 4.2.3.1 | mmp0135 | -
rxn05144 | L-Glutamine + Glyceraldehyde3-phosphate + D-Ribulose5-phosphate => 2 H + 3 H2O + Phosphate + L-Glutamate + Pyridoxal_phosphate | cytosol | - | mmp0103 or mmp1656 | -
rxn05116 | H + 2-Amino-3-oxo-4-phosphonooxybutyrate => CO2 + 3-Amino-2-oxopropyl_phosphate | cytosol | - | - | -